AGORA2 Streptococcus mutans 2VS1: Histidine metabolism
Organism: Streptococcus mutans 2VS1
15 reactions and 16 genes.

1. ATP phosphoribosyltransferase, EC 2.4.2.17
   ATP + 5-Phospho-alpha-D-ribose 1-diphosphate -> Diphosphate + 1-(5-Phosphoribosyl)-ATP  (cytosol)
   Genes: 857144.3.839_2.peg

2. phosphoribosyl-ATP pyrophosphatase, EC 3.6.1.31
   H2O + 1-(5-Phosphoribosyl)-ATP -> H+ + Diphosphate + 1-(5-Phosphoribosyl)-AMP  (cytosol)
   Genes: 857144.3.1220_4.peg

3. phosphoribosyl-AMP cyclohydrolase, EC 3.5.4.19
   H2O + 1-(5-Phosphoribosyl)-AMP -> 1-(5-Phosphoribosyl)-5-[(5-phosphoribosylamino)methylideneamino]imidazole-4-carboxamide  (cytosol)
   Genes: 857144.3.1221_5.peg

4. 1-(5-phosphoribosyl)-5-[(5-phosphoribosylamino)methylideneamino)imidazole-4-carboxamide isomerase, EC 5.3.1.16
   1-(5-Phosphoribosyl)-5-[(5-phosphoribosylamino)methylideneamino]imidazole-4-carboxamide <-> 5-[(5-phospho-1-deoxyribulos-1-ylamino)methylideneamino]-1-(5-phosphoribosyl)imidazole-4-carboxamide  (cytosol)
   Genes: 857144.3.1223_6.peg

5. Imidazole-glycerol-3-phosphate synthase, EC 2.4.2.-
   L-glutamine + 5-[(5-phospho-1-deoxyribulos-1-ylamino)methylideneamino]-1-(5-phosphoribosyl)imidazole-4-carboxamide -> 5-Amino-1-(5-Phospho-D-ribosyl)imidazole-4-carboxamide + D-erythro-1-(Imidazol-4-yl)glycerol 3-phosphate + L-glutamate + H+  (cytosol)
   Genes: 857144.3.845_7.peg

6. imidazoleglycerol-phosphate dehydratase, EC 4.2.1.19
   D-erythro-1-(Imidazol-4-yl)glycerol 3-phosphate -> H2O + 3-(Imidazol-4-yl)-2-oxopropyl phosphate  (cytosol)
   Genes: 857144.3.843_8.peg

7. Histidinol-phosphate aminotransferase (EC 2.6.1.9)
   2-Oxoglutarate + L-Histidinol phosphate <-> L-glutamate + 3-(Imidazol-4-yl)-2-oxopropyl phosphate  (cytosol)
   Genes: 857144.3.838_9.peg

8. formimidoylglutamase, EC 3.5.3.8
   N-Formimidoyl-L-glutamate + H2O + H+ -> Formamide + L-glutamate  (cytosol)
   Genes: SMU41_RS04265

9. histidinol-phosphatase, EC 3.1.3.15
   H2O + L-Histidinol phosphate -> L-Histidinol + phosphate  (cytosol)
   Genes: 857144.3.735_11.peg

10. histidinol dehydrogenase, EC 1.1.1.23
   H2O + L-Histidinol + 2 NAD+ -> 3 H+ + L-histidine + 2 NADH  (cytosol)
   Genes: 857144.3.841_15.peg

11. Histidine Decarboxylase, EC 4.1.1.22, 4.1.1.28
   H+ + L-histidine -> CO2 + Histamine  (cytosol)
   Genes: WP_002277882.1 or SMU41_RS03220

12. L-histidinol:NAD+ oxidoreductase
   L-Histidinol + NAD+ <-> H+ + L-Histidinal + NADH  (cytosol)
   Genes: (WP_002272372.1 or SMU41_RS05375) or (WP_002272372.1 or SMU41_RS05375)

13. L-histidinal:NAD+ oxidoreductase
   H2O + L-Histidinal + NAD+ -> 2 H+ + L-histidine + NADH  (cytosol)
   Genes: (WP_002272372.1 or SMU41_RS05375) or (SMU41_RS05375 or WP_002272372.1)

14. iad[c] amidohydrolase, EC 3.5.1.4
   H2O + Indole-3-acetamide -> indole-3-acetate + Ammonium  (cytosol)
   Genes: SMU41_RS05635

15. N-Formyl-L-aspartate amidohydrolase
   H2O + N-Formyl-L-aspartate <-> L-aspartate + Formate  (cytosol)
   Genes: SMU41_RS08770